Nitrogen cycle - Xanthomonas euvesicatoria pv. citrumelo F1
KEGG pathway xax01310
Organism: Xanthomonas euvesicatoria pv. citrumelo F1 (Prokaryotes > Bacteria > other Gammaproteobacteria > Xanthomonas)
The steps and any description are KEGG's general ones. This genome's genes are matched to them by orthology.
Class: Pathway map

Assimilatory nitrate reduction, nitrate => ammonia (module M00531, complete in this genome):
(1) Nitrate => Nitrite. Nitrite + Acceptor + H2O <=> Nitrate + Reduced acceptor (R00798, EC 1.7.99.-). Catalysed by assimilatory nitrate reductase catalytic subunit: XACM_2073.
(2) Nitrite => Ammonia. Ammonia + 3 NAD+ + 2 H2O <=> Nitrite + 3 NADH + 3 H+ (R00787, EC 1.7.1.4). Catalysed by nitrite reductase [NAD(P)H] small subunit: nasE (XACM_2072); nitrite reductase [NAD(P)H] large subunit: nasB (XACM_2071). Alternatively: Ammonia + 3 NADP+ + 2 H2O <=> Nitrite + 3 NADPH + 3 H+ (R00789, EC 1.7.1.4). Catalysed by nitrite reductase [NAD(P)H] small subunit: nasE; nitrite reductase [NAD(P)H] large subunit: nasB.

Modules complete in this genome:
- Assimilatory nitrate reduction, nitrate => ammonia (M00531)
